One subsystem of Andres (Talon-Jost/SynCom), a genome-scale metabolic model of an organism or community that the file does not name: 3 reactions and 20 genes.

reaction | equation | compartment | EC | gene rule | PMID
3-oxoadipate:NAD+ oxidoreductase | H+ + NADH + Maleylacetate => NAD + 3-Oxoadipate | cytosol | 1.3.1.32 | gnl_DSMZ_unitig_0_quiver_consensus_1266793_1265372 or gnl_DSMZ_unitig_0_quiver_consensus_1271623_1270190 or gnl_DSMZ_unitig_0_quiver_consensus_2336076_2337554 or gnl_DSMZ_unitig_0_quiver_consensus_240754_242169 or gnl_DSMZ_unitig_0_quiver_consensus_2675802_2677316 or gnl_DSMZ_unitig_0_quiver_consensus_3129301_3130752 or gnl_DSMZ_unitig_0_quiver_consensus_3474543_3475964 or gnl_DSMZ_unitig_0_quiver_consensus_3929091_3930542 or gnl_DSMZ_unitig_0_quiver_consensus_398718_397255 or gnl_DSMZ_unitig_0_quiver_consensus_4062040_4060589 or gnl_DSMZ_unitig_0_quiver_consensus_4098407_4096932 or gnl_DSMZ_unitig_0_quiver_consensus_4192404_4190944 or gnl_DSMZ_unitig_0_quiver_consensus_4339104_4340543 or gnl_DSMZ_unitig_0_quiver_consensus_4456542_4457891 or gnl_DSMZ_unitig_0_quiver_consensus_5575893_5574460 or gnl_DSMZ_unitig_0_quiver_consensus_5932829_5931387 or gnl_DSMZ_unitig_0_quiver_consensus_6231957_6233459 or gnl_DSMZ_unitig_0_quiver_consensus_6529508_6530965 or gnl_DSMZ_unitig_0_quiver_consensus_6859512_6858040 or gnl_DSMZ_unitig_0_quiver_consensus_839533_840981 | -
3-oxoadipate:NADP+ oxidoreductase | H+ + NADPH + Maleylacetate => NADP + 3-Oxoadipate | cytosol | 1.3.1.32 | gnl_DSMZ_unitig_0_quiver_consensus_1266793_1265372 or gnl_DSMZ_unitig_0_quiver_consensus_1271623_1270190 or gnl_DSMZ_unitig_0_quiver_consensus_2336076_2337554 or gnl_DSMZ_unitig_0_quiver_consensus_240754_242169 or gnl_DSMZ_unitig_0_quiver_consensus_2675802_2677316 or gnl_DSMZ_unitig_0_quiver_consensus_3129301_3130752 or gnl_DSMZ_unitig_0_quiver_consensus_3474543_3475964 or gnl_DSMZ_unitig_0_quiver_consensus_3929091_3930542 or gnl_DSMZ_unitig_0_quiver_consensus_398718_397255 or gnl_DSMZ_unitig_0_quiver_consensus_4062040_4060589 or gnl_DSMZ_unitig_0_quiver_consensus_4098407_4096932 or gnl_DSMZ_unitig_0_quiver_consensus_4192404_4190944 or gnl_DSMZ_unitig_0_quiver_consensus_4339104_4340543 or gnl_DSMZ_unitig_0_quiver_consensus_4456542_4457891 or gnl_DSMZ_unitig_0_quiver_consensus_5575893_5574460 or gnl_DSMZ_unitig_0_quiver_consensus_5932829_5931387 or gnl_DSMZ_unitig_0_quiver_consensus_6231957_6233459 or gnl_DSMZ_unitig_0_quiver_consensus_6529508_6530965 or gnl_DSMZ_unitig_0_quiver_consensus_6859512_6858040 or gnl_DSMZ_unitig_0_quiver_consensus_839533_840981 | -
maleylacetate reductase | H+ + NADH + 5-Methylmaleylacetate => NAD + 2-Methyl-3-oxoadipate | cytosol | 1.3.1.32 | gnl_DSMZ_unitig_0_quiver_consensus_1266793_1265372 or gnl_DSMZ_unitig_0_quiver_consensus_1271623_1270190 or gnl_DSMZ_unitig_0_quiver_consensus_2336076_2337554 or gnl_DSMZ_unitig_0_quiver_consensus_240754_242169 or gnl_DSMZ_unitig_0_quiver_consensus_2675802_2677316 or gnl_DSMZ_unitig_0_quiver_consensus_3129301_3130752 or gnl_DSMZ_unitig_0_quiver_consensus_3474543_3475964 or gnl_DSMZ_unitig_0_quiver_consensus_3929091_3930542 or gnl_DSMZ_unitig_0_quiver_consensus_398718_397255 or gnl_DSMZ_unitig_0_quiver_consensus_4062040_4060589 or gnl_DSMZ_unitig_0_quiver_consensus_4098407_4096932 or gnl_DSMZ_unitig_0_quiver_consensus_4192404_4190944 or gnl_DSMZ_unitig_0_quiver_consensus_4339104_4340543 or gnl_DSMZ_unitig_0_quiver_consensus_4456542_4457891 or gnl_DSMZ_unitig_0_quiver_consensus_5575893_5574460 or gnl_DSMZ_unitig_0_quiver_consensus_5932829_5931387 or gnl_DSMZ_unitig_0_quiver_consensus_6231957_6233459 or gnl_DSMZ_unitig_0_quiver_consensus_6529508_6530965 or gnl_DSMZ_unitig_0_quiver_consensus_6859512_6858040 or gnl_DSMZ_unitig_0_quiver_consensus_839533_840981 | -

Subsystem: resorcinol degradation